1428.0 (lanl/friendlyNets): Propanoate metabolism
Organism: Bacillus thuringiensis
10 reactions and 14 genes.
The model file names no subsystems; reactions are grouped by the subsystem or pathway that their identifiers have in BiGG, VMH, KEGG or MetaCyc, so a group may be only a fragment of its pathway.

- Methylisocitrate <=> Pyruvate + Succinate in the cytosol. (2S,3R)-3-hydroxybutane-1,2,3-tricarboxylate pyruvate-lyase (succinate-forming) (EC 4.1.3.30), encoded by WP_130055140.1.
- CoA + 2-Oxobutyrate <=> Formate + Propionyl-CoA in the cytosol. propanoyl-CoA:formate C-propanoyltransferase (EC 2.3.1.-, 2.3.1.54), encoded by WP_130055094.1.
- H2O + Oxaloacetate + Propionyl-CoA => 2-Methylcitrate + CoA + H+ in the cytosol. propanoyl-CoA:oxaloacetate C-propanoyltransferase (thioester-hydrolysing, 1-carboxyethyl-forming) (EC 2.3.3.5, 4.1.3.31), encoded by WP_001987369.1.
- 2-Methylcitrate <=> cis-2-Methylaconitate + H2O in the cytosol. 2-Hydroxybutane-1,2,3-tricarboxylate hydro-lyase (EC 4.2.1.79), encoded by WP_000598123.1.
- Methylisocitrate <=> H2O + cis-2-Methylaconitate in the cytosol. (2S,3R)-3-Hydroxybutane-1,2,3-tricarboxylate hydro-lyase (EC 4.2.1.99), encoded by WP_000238552.1.
- Phosphate + Propionyl-CoA <=> Propionyl phosphate + CoA in the cytosol. propanoyl-CoA:phosphate propanoyltransferase (EC 2.3.1.-, 2.3.1.222, 2.3.1.8), encoded by WP_000067215.1.
- Glycerone-phosphate => Phosphate + 2-Oxopropanal in the cytosol. glycerone-phosphate phosphate-lyase (methylglyoxal-forming) (EC 4.2.3.3), encoded by WP_000684765.1.
- Propionyladenylate + CoA => AMP + H+ + Propionyl-CoA in the cytosol. Propionyladenylate:CoA propionyltransferase (EC 6.2.1.1, 6.2.1.17), encoded by WP_000862047.1.
- Propanal + NADH + H+ <=> Optal + NAD in the cytosol. Propane-1,3-diol:NAD+ 1-oxidoreductase (EC 1.1.1.1, 1.1.1.202), encoded by WP_043320332.1 or WP_130055219.1 or WP_000644525.1 or WP_000649140.1.
- Acetate + Acetoacetyl-CoA <=> Acetyl-CoA + Acetoacetate in the cytosol. Acetoacetyl-CoA:acetate CoA-transferase (EC 2.8.3.-, 2.8.3.8), encoded by WP_000208109.1 or WP_000525278.1.

Genes: WP_001987369.1, WP_130055140.1, WP_130055094.1, WP_000684765.1, WP_000067215.1, WP_000862047.1, WP_000598123.1, WP_000238552.1, WP_043320332.1, WP_130055219.1, WP_000644525.1, WP_000649140.1, WP_000208109.1, WP_000525278.1